bg11-EX_photon_e:95.61-wt_30Context_Model (extrevaro/e-merlin): Pentose phosphate pathway
Organism: an organism or community that the file does not name
12 reactions and 13 genes.
The model file names no subsystems; reactions are grouped by the subsystem or pathway that their identifiers have in BiGG, VMH, KEGG or MetaCyc, so a group may be only a fragment of its pathway.

reaction | equation | compartment | EC | gene rule | PMID
G6PBDH: Beta-D-Glucose-6-phosphate NADP+ 1-oxoreductase | Nicotinamide adenine dinucleotide phosphate + Beta D glucose 6 phosphate C6H11O9P -> H+ + Nicotinamide adenine dinucleotide phosphate - reduced + 6-phospho-D-glucono-1,5-lactone | cytosol | 1.1.1.363, 1.1.1.49 | SGL_RS06375 | -
PGL: 6-phosphogluconolactonase | H2O + 6-phospho-D-glucono-1,5-lactone -> H+ + 6-Phospho-D-gluconate | cytosol | 3.1.1.31 | SGL_RS17560 | -
GND: Phosphogluconate dehydrogenase | Nicotinamide adenine dinucleotide phosphate + 6-Phospho-D-gluconate -> Nicotinamide adenine dinucleotide phosphate - reduced + CO2 + D-Ribulose 5-phosphate | cytosol | 1.1.1.351, 1.1.1.44 | SGL_RS12985 | -
RPE: Ribulose 5-phosphate 3-epimerase | D-Ribulose 5-phosphate <-> D-Xylulose 5-phosphate | cytosol | 5.1.3.1 | SGL_RS09950 | -
TKT1: Transketolase | Alpha-D-Ribose 5-phosphate + D-Xylulose 5-phosphate <-> Glyceraldehyde 3-phosphate + Sedoheptulose 7-phosphate | cytosol | 2.2.1.1 | SGL_RS05660 | -
TALA: Transaldolase | Glyceraldehyde 3-phosphate + Sedoheptulose 7-phosphate <-> D-Erythrose 4-phosphate + D-Fructose 6-phosphate | cytosol | 2.2.1.2 | SGL_RS03080 | -
FBA3: Sedoheptulose 1,7-bisphosphate D-glyceraldehyde-3-phosphate-lyase | Sedoheptulose 1,7-bisphosphate <-> D-Erythrose 4-phosphate + Dihydroxyacetone phosphate | cytosol | 4.1.2, 4.1.2.13 | SGL_RS11345 or SGL_RS13385 | -
TKT2: Transketolase | D-Erythrose 4-phosphate + D-Xylulose 5-phosphate <-> Glyceraldehyde 3-phosphate + D-Fructose 6-phosphate | cytosol | 2.2.1.1 | SGL_RS05660 | -
PFK_3: Phosphofructokinase (s7p) | ATP C10H12N5O13P3 + Sedoheptulose 7-phosphate -> ADP C10H12N5O10P2 + H+ + Sedoheptulose 1,7-bisphosphate | cytosol | 2.7.1, 2.7.1.11 | SGL_RS03255 or SGL_RS16400 | -
SBP: Sedoheptulose-bisphosphatase | H2O + Sedoheptulose 1,7-bisphosphate -> Phosphate + Sedoheptulose 7-phosphate | cytosol | 3.1.3.11, 3.1.3.37 | SGL_RS09170 | -
RPI: Ribose-5-phosphate isomerase | Alpha-D-Ribose 5-phosphate <-> D-Ribulose 5-phosphate | cytosol | 5.3.1.6 | SGL_RS10960 or SGL_RS14580 | -
G6PDH2r: Glucose 6-phosphate dehydrogenase | D-Glucose 6-phosphate + Nicotinamide adenine dinucleotide phosphate -> H+ + Nicotinamide adenine dinucleotide phosphate - reduced + 6-phospho-D-glucono-1,5-lactone | cytosol | 1.1.1.363, 1.1.1.49 | SGL_RS06375 | -

Genes: SGL_RS11345, SGL_RS13385, SGL_RS12985, SGL_RS06375, SGL_RS09950, SGL_RS03080, SGL_RS10960, SGL_RS14580, SGL_RS17560, SGL_RS05660, SGL_RS09170, SGL_RS03255, SGL_RS16400